auto (LikeScience/finding-community-objective-functions): Fructose and mannose metabolism
Organism: an organism or community that the file does not name
8 reactions and 9 genes.
The model file names no subsystems; reactions are grouped by the subsystem or pathway that their identifiers have in BiGG, VMH, KEGG or MetaCyc, so a group may be only a fragment of its pathway.

1. ATP:D-fructose-1-phosphate 6-phosphotransferase, EC 2.7.1.56
   ATP + D-fructose-1-phosphate ⇌ ADP + D-fructose-1,6-bisphosphate  (cytosol)
   Note: GENE_LIST: () and (CAETHG_RS00685);Gene Name: () and (CAETHG_RS00685);Enzyme Name: ATP:D-fructose-1-phosphate 6-phosphotransferase_c0;EC: Unknown

2. D-Fructose 1-phosphate D-glyceraldehyde-3-phosphate-lyase, EC 4.1.2.13
   D-fructose-1-phosphate ⇌ Glycerone-phosphate + D-Glyceraldehyde  (cytosol)
   Genes: CAETHG_RS11740 or CAETHG_RS10700
   Note: GENE_LIST: (CAETHG_RS11740) or (CAETHG_RS10700);Gene Name: (CAETHG_RS11740) or (CAETHG_RS10700);Enzyme Name: D-Fructose 1-phosphate D-glyceraldehyde-3-phosphate-lyase_c0;EC: Unknown

3. L-Rhamnulose-1-phosphate lactaldehyde-lyase, EC 4.1.2.19
   L-Rhamnulose 1-phosphate ⇌ Glycerone-phosphate + L-Lactaldehyde  (cytosol)
   Genes: CAETHG_RS10195
   Note: GENE_LIST: CAETHG_RS10195;Gene Name: CAETHG_RS10195;Enzyme Name: L-Rhamnulose-1-phosphate lactaldehyde-lyase_c0;EC: Unknown

4. L-Rhamnose ketol-isomerase, EC 5.3.1.14
   L-Rhamnose ⇌ L-Rhamnulose  (cytosol)
   Genes: CAETHG_RS10200
   Note: GENE_LIST: CAETHG_RS10200;Gene Name: CAETHG_RS10200;Enzyme Name: L-Rhamnose ketol-isomerase_c0;EC: Unknown

5. ATP:L-rhamnulose 1-phosphotransferase, EC 2.7.1.5
   ATP + L-Rhamnulose ⇌ ADP + L-Rhamnulose 1-phosphate  (cytosol)
   Genes: CAETHG_RS10205
   Note: GENE_LIST: CAETHG_RS10205;Gene Name: CAETHG_RS10205;Enzyme Name: ATP:L-rhamnulose 1-phosphotransferase_c0;EC: Unknown

6. D-Mannose 6-phosphate 1,6-phosphomutase, EC 5.4.2.8
   D-mannose-6-phosphate ⇌ D-Mannose1-phosphate  (cytosol)
   Genes: CAETHG_RS03480 or CAETHG_RS04290
   Note: GENE_LIST: (CAETHG_RS03480) or (CAETHG_RS04290);Gene Name: (CAETHG_RS03480) or (CAETHG_RS04290);Enzyme Name: D-Mannose 6-phosphate 1,6-phosphomutase_c0;EC: Unknown

7. GDP:D-mannose-1-phosphate guanylyltransferase, EC 2.7.7.22
   GDP + D-Mannose1-phosphate ⇌ H+ + Phosphate + GDP-mannose  (cytosol)
   Genes: CAETHG_RS12860 or CAETHG_RS11305
   Note: GENE_LIST: (CAETHG_RS12860) or (CAETHG_RS11305);Gene Name: (CAETHG_RS12860) or (CAETHG_RS11305);Enzyme Name: GDP:D-mannose-1-phosphate guanylyltransferase_c0;EC: Unknown

8. GTP:alpha-D-mannose-1-phosphate guanylyltransferase, EC 2.7.7.13
   GTP + D-Mannose1-phosphate → PPi + GDP-mannose  (cytosol)
   Genes: CAETHG_RS03480
   Note: GENE_LIST: CAETHG_RS03480;Gene Name: CAETHG_RS03480;Enzyme Name: GTP:alpha-D-mannose-1-phosphate guanylyltransferase_c0;EC: Unknown